SRR9205586.asm1 (Gibbons-Lab/2021_microbiome_course_data): Nucleotide Metabolism
Organism: an organism or community that the file does not name
47 reactions and 20 genes.
The model file names no subsystems; reactions are grouped by the subsystem or pathway that their identifiers have in BiGG, VMH, KEGG or MetaCyc, so a group may be only a fragment of its pathway.

1. Adenylate kinase (Inorganic triphosphate) (ADK2), EC 2.7.4.3
   AMP + Inorganic triphosphate ⇌ ADP + Diphosphate  (cytosol)
   Genes: k141_67_58

2. Adenylate kinase (Inorganic triphosphate) (ADK2_1)
   AMP + Inorganic triphosphate ⇌ ADP + Diphosphate  (cytosol)
   Genes: k141_67_58

3. NCAIR synthetase and NCAIR mutase (AIRC4)
   5-amino-1-(5-phospho-D-ribosyl)imidazole + ATP + Bicarbonate → 5-amino-1-(5-phospho-D-ribosyl)imidazole-4-carboxylate + ADP + H+ + Phosphate  (cytosol)
   Genes: k141_88_79

4. Aspartate carbamoyltransferase (ASPCT_2)
   L-Aspartate + Carbamoyl phosphate → N-Carbamoyl-L-aspartate + H+ + Phosphate  (cytosol)
   Genes: k141_66_350

5. ATP pyridoxal 5'-phosphotransferase (ATPX5P)
   ATP + Pyridoxamine → ADP + Pyridoxamine 5'-phosphate + H+  (cytosol)
   Genes: k141_0_147

6. DTTP cytidine 5'-phosphotransferase (CDDTPP)
   Cytidine + DTTP ⇌ CMP + DTDP + H+  (cytosol)
   Genes: k141_61_10

7. CMP deaminase (CMPDAi), EC 3.5.4.12
   CMP + H2O + H+ → Ammonium + UMP  (cytosol)
   Genes: k141_39_38 or k141_42_31

8. CTP synthase  NH3 (CTPS1), EC 6.3.4.2
   ATP + Ammonium + UTP → ADP + CTP + 2 H+ + Phosphate  (cytosol)
   Genes: k141_66_185

9. Cytidine kinase (ATP) (CYTDK1_1)
   ATP + Cytidine → ADP + CMP + H+  (cytosol)
   Genes: k141_61_10

10. Cytidine kinase (GTP) (CYTDK2_1)
   Cytidine + GTP → CMP + GDP + H+  (cytosol)
   Genes: k141_61_10

11. Cytidylate kinase (dCMP,dGTP) (CYTK11_1)
   Cytidine + DGTP ⇌ CMP + DGDP + H+  (cytosol)
   Genes: k141_61_10

12. DATP cytidine 5'-phosphotransferase (DACTPP)
   Cytidine + DATP → CMP + DADP + H+  (cytosol)
   Genes: k141_61_10

13. DATP uridine 5'-phosphotransferase (DAUPP)
   DATP + Uridine → DADP + UMP + H+  (cytosol)
   Genes: k141_61_10

14. DCTP cytidine 5'-phosphotransferase (DCPP)
   Cytidine + DCTP → CMP + DCDP + H+  (cytosol)
   Genes: k141_61_10

15. DGTP uridine 5'-phosphotransferase (DGUPP)
   DGTP + Uridine → DGDP + UMP + H+  (cytosol)
   Genes: k141_61_10

16. Dihydoorotic acid dehydrogenase NAD (DHORD6)
   (S)-Dihydroorotate + NAD+ → H+ + NADH + Orotate  (cytosol)
   Genes: k141_107_73 or (k141_0_6 and k141_0_7)

17. Deoxyribokinase (DRBK_1)
   ATP + Deoxyribose → 2-Deoxy-D-ribose 5-phosphate + ADP + H+  (cytosol)
   Genes: k141_58_307

18. DTTP uridine 5'-phosphotransferase (DTUPP)
   DTTP + Uridine → DTDP + UMP + H+  (cytosol)
   Genes: k141_61_10

19. DUTP cytidine 5'-phosphotransferase (DUCYTP)
   Cytidine + DUTP → CMP + DUDP + H+  (cytosol)
   Genes: k141_61_10

20. DUTP diphosphatase (DUTPDP_1)
   DUTP + H2O → DUMP + Diphosphate + H+  (cytosol)
   Genes: k141_62_303

21. 5'-nucleotidase (dUMP) (NTD1_1)
   DUMP + H2O → Deoxyuridine + Phosphate  (cytosol)
   Genes: k141_78_62 or k141_88_57

22. Deoxyuridine kinase (ATP:Deoxyuridine) (DURIK1_1)
   ATP + Deoxyuridine → ADP + DUMP + H+  (cytosol)
   Genes: k141_78_62

23. Deoxyuridine phosphorylase (DURIPP_1)
   Deoxyuridine + Phosphate ⇌ 2-Deoxy-D-ribose 1-phosphate + Uracil  (cytosol)
   Genes: k141_31_95

24. Purine-nucleoside phosphorylase (Deoxyadenosine) (PUNP2_1)
   Deoxyadenosine + Phosphate ⇌ 2-Deoxy-D-ribose 1-phosphate + Adenine  (cytosol)
   Genes: k141_31_95

25. Purine-nucleoside phosphorylase (Deoxyguanosine) (PUNP4_1)
   Deoxyguanosine + Phosphate ⇌ 2-Deoxy-D-ribose 1-phosphate + Guanine  (cytosol)
   Genes: k141_31_95

26. Purine-nucleoside phosphorylase (Deoxyinosine) (PUNP6_1)
   Deoxyinosine + Phosphate ⇌ 2-Deoxy-D-ribose 1-phosphate + Hypoxanthine  (cytosol)
   Genes: k141_31_95

27. Purine-nucleoside phosphorylase (Inosine) (PUNP5_1)
   Inosine + Phosphate ⇌ Hypoxanthine + Alpha-D-Ribose 1-phosphate  (cytosol)
   Genes: k141_31_95

28. Purine-nucleoside phosphorylase (Adenosine) (PUNP1_1)
   Adenosine + Phosphate ⇌ Adenine + Alpha-D-Ribose 1-phosphate  (cytosol)
   Genes: k141_31_95

29. Purine-nucleoside phosphorylase (Xanthosine) (PUNP7_1)
   Phosphate + Xanthosine ⇌ Alpha-D-Ribose 1-phosphate + Xanthine  (cytosol)
   Genes: k141_31_95

30. DUTP uridine 5'-phosphotransferase (DUUPP)
   DUTP + Uridine → DUDP + UMP + H+  (cytosol)
   Genes: k141_61_10

31. Glutamyl-tRNA synthetase (GLUTRS_3)
   ATP + L-Glutamate + TRNA (Glu) → AMP + L-Glutamyl-tRNA(Glu) + Diphosphate  (cytosol)
   Genes: k141_19_73

32. 5-Methylcytosine aminohydrolase (MCSNAH), EC 3.5.4.1
   5-Methylcytosine + H2O + H+ → Ammonium + Thymine  (cytosol)
   Genes: k141_78_105

33. Nucleoside triphosphate pyrophosphorylase (ditp) (NTPP10_1)
   DITP(4-) + H2O → DIMP C10H12N4O7P + Diphosphate + H+  (cytosol)
   Genes: k141_88_150

34. Nucleoside triphosphate pyrophosphorylase (xtp) (NTPP11_1)
   H2O + XTP → Diphosphate + Xanthosine 5'-phosphate + H+  (cytosol)
   Genes: k141_88_150

35. Nucleoside triphosphate pyrophosphorylase (dgtp) (NTPP1_1)
   DGTP + H2O → DGMP + Diphosphate + H+  (cytosol)
   Genes: k141_88_150

36. Nucleoside triphosphate pyrophosphorylase (gtp) (NTPP2_1)
   GTP + H2O → GMP + Diphosphate + H+  (cytosol)
   Genes: k141_88_150

37. Nucleoside triphosphate pyrophosphorylase (utp) (NTPP8_1)
   H2O + UTP → Diphosphate + UMP + H+  (cytosol)
   Genes: k141_88_150

38. Nucleoside triphosphate pyrophosphorylase (itp) (NTPP9_1)
   H2O + ITP → IMP + Diphosphate + H+  (cytosol)
   Genes: k141_88_150

39. Purine-nucleoside phosphorylase (Guanosine) (PUNP3_1)
   Guanosine + Phosphate → Guanine + Alpha-D-Ribose 1-phosphate  (cytosol)
   Genes: k141_31_95

40. Thymidine kinase (ATP:thymidine) (TMDK1_1)
   ATP + Thymidine → ADP + DTMP + H+  (cytosol)
   Genes: k141_78_62

41. UTP cytidine 5'-phosphotransferase (UCPP)
   Cytidine + UTP → CMP + UDP + H+  (cytosol)
   Genes: k141_61_10

42. DCTP uridine 5'-phosphotransferase (UDCTPP)
   DCTP + Uridine → DCDP + UMP + H+  (cytosol)
   Genes: k141_61_10

43. UTP uridine 5'-phosphotransferase (UDUPP)
   Uridine + UTP → UDP + UMP + H+  (cytosol)
   Genes: k141_61_10

44. Uridine kinase (ATP:Uridine) (URIK1_1)
   ATP + Uridine → ADP + UMP + H+  (cytosol)
   Genes: k141_61_10

45. Uridine kinase (GTP:Uridine) (URIK2_1)
   GTP + Uridine → GDP + UMP + H+  (cytosol)
   Genes: k141_61_10

46. Uridine kinase (ITP:Uridine) (URIK3_1)
   ITP + Uridine → IDP + UMP + H+  (cytosol)
   Genes: k141_61_10

47. ITP cytidine 5'-phosphotransferase (UUPP)
   Cytidine + ITP → CMP + IDP + H+  (cytosol)
   Genes: k141_28_126

Genes: k141_67_58, k141_88_79, k141_66_350, k141_0_147, k141_61_10, k141_39_38, k141_42_31, k141_66_185, k141_107_73, k141_0_6, k141_0_7, k141_58_307, k141_78_62, k141_31_95, k141_62_303, k141_19_73, k141_78_105, k141_88_57, k141_88_150, k141_28_126